YL45 (AGStecher/OMM12-Resource): phaselate biosynthesis
Organism: Turicimonas muris
6 reactions and 2 genes.

- ATP + CoA + 4-Coumarate => PPi + H+ + AMP + 4-Coumaroyl-CoA in the cytosol. 4-Coumarate:CoA ligase (AMP-forming) (EC 6.2.1.12), encoded by QQQ96776_1. KEGG R01616; MetaNetX MNXR94998.
- ATP + CoA + Caffeate => PPi + H+ + AMP + Caffeoyl-CoA in the cytosol. Caffeate:CoA ligase (AMP-forming) (EC 6.2.1.12), encoded by QQQ96776_1. KEGG R01943; MetaNetX MNXR96446.
- ATP + CoA + Ferulate => PPi + H+ + AMP + Feruloyl-CoA in the cytosol. Ferulate:CoA ligase (AMP-forming) (EC 6.2.1.12), encoded by QQQ95969_1 or QQQ96776_1. KEGG R02194; MetaNetX MNXR99582.
- ATP + CoA + Sinapate => PPi + H+ + AMP + Sinapoyl-CoA in the cytosol. Sinapate:CoA ligase (AMP-forming) (EC 6.2.1.12), encoded by QQQ96776_1. KEGG R02221; MetaNetX MNXR107386.
- ATP + CoA + (E)-Cinnamate => PPi + H+ + AMP + Cinnamoyl-CoA in the cytosol. trans-Cinnamate:CoA ligase (AMP-forming) (EC 6.2.1.12), encoded by QQQ96776_1. KEGG R02255; MetaNetX MNXR107411.
- ATP + CoA + 5-Hydroxyferulate => PPi + AMP + 5-Hydroxyferuloyl-CoA in the cytosol. 4-coumarate:CoA ligase (AMP-forming) (EC 6.2.1.12), encoded by QQQ96776_1. KEGG R06583; MetaNetX MNXR110369.

Genes: QQQ96776_1, QQQ95969_1